KBase model GCF_000007645.1: Naphthalene degradation
Organism: Staphylococcus epidermidis ATCC 12228
3 reactions and 1 gene.
The model file names no subsystems; reactions are grouped by the subsystem or pathway that their identifiers have in BiGG, VMH, KEGG or MetaCyc, so a group may be only a fragment of its pathway.

1. salicylate,NADH:oxygen oxidoreductase (1-hydroxylating,decarboxylating), EC 1.14.13.1
   NADH + O2 + 2 H+ + 3-Methylsalicylate => H2O + NAD + CO2 + 3-Methylcatechol  (cytosol)
   Genes: SE1880

2. salicylate,NADH:oxygen oxidoreductase (1-hydroxylating,decarboxylating), EC 1.14.13.1
   NADH + O2 + 2 H+ + m-Cresotic acid => H2O + NAD + CO2 + 4-Methylcatechol  (cytosol)
   Genes: SE1880

3. salicylate,NADH:oxygen oxidoreductase (1-hydroxylating,decarboxylating), EC 1.14.13.1
   NADH + O2 + 2 H+ + 4-Hydroxymethylsalicylate => H2O + NAD + CO2 + 4-Hydroxymethylcatechol  (cytosol)
   Genes: SE1880